One subsystem of KBase model GCF_000334405.1, a genome-scale metabolic model of Blattabacterium sp. (Blatta orientalis) str. Tarazona: 3 reactions and 1 gene.
The model file names no subsystems; reactions are grouped by the subsystem or pathway that their identifiers have in BiGG, VMH, KEGG or MetaCyc, so a group may be only a fragment of its pathway.

reaction | equation | compartment | EC | gene rule | PMID
iron (II) transport via ABC system | H2O [cytosol] + ATP [cytosol] + Fe2+ [extracellular space] → ADP [cytosol] + Phosphate [cytosol] + H+ [cytosol] + Fe2+ [cytosol] | several | - | BLBBOR_RS00645 | -
ATP phosphohydrolase (ferric-ion-transporting) | H2O [cytosol] + ATP [cytosol] + fe3 [extracellular space] → ADP [cytosol] + Phosphate [cytosol] + H+ [cytosol] + fe3 [cytosol] | several | 3.6.3.30, 7.2.2.e | - | -
Hydrogen sulfide oxidation | Sulfate + H+ → 2 O2 + H2S | cytosol | - | - | -

Subsystem: Inorganic Ion Transport and Metabolism